Path2Models BMID000000140715: Phenylalanine metabolism
Organism: Mobiluncus curtisii (strain ATCC 43063 / DSM 2711 / V125)
9 reactions and 8 genes.
The model assigns no subsystems; reactions are grouped by the KEGG pathway of their KEGG reaction, so a group may be only a fragment of its pathway. Arrows are two-way because the pipeline did not curate directions.

- 2-oxoglutarate + L-phenylalanine <-> keto-phenylpyruvate + L-glutamate in the intracellular. L-Phenylalanine:2-oxoglutarate aminotransferase (EC 2.6.1.1, 2.6.1.24, 2.6.1.42, 2.6.1.5, 2.6.1.57, 2.6.1.58, 2.6.1.60, 2.6.1.7, 2.6.1.9), encoded by HMPREF0573_RS09055 [HMPREF0573_11852] or MetaCyc_GH17_1184_MONOMER.
- H2O + NAD(+) + L-phenylalanine <-> H(+) + NADH(2-) + NH4(+) + keto-phenylpyruvate in the intracellular. L-phenylalanine:NAD+ oxidoreductase (deaminating) (EC 1.4.1.20, 1.4.1.9), encoded by HMPREF0573_RS09055 [HMPREF0573_11852].
- H(+) + NADH(2-) + dioxygen + (2E)-3-phenylprop-2-enoate <-> (2E)-3-(cis-5,6-dihydroxycyclohexa-1,3-dien-1-yl)prop-2-enoate + NAD(+) in the intracellular. trans-cinnamate,NADH:oxygen oxidoreductase (2,3-hydroxylating) (EC 1.14.12.19), encoded by HMPREF0573_RS09195 [HMPREF0573_11880].
- H(+) + NADH(2-) + 3-phenylpropionate + dioxygen <-> 3-(cis-5,6-dihydroxycyclohexa-1,3-dienyl)propanoate + NAD(+) in the intracellular. 3-phenylpropanoate,NADH:oxygen oxidoreductase (2,3-hydroxylating) (EC 1.14.12.19), encoded by HMPREF0573_RS09195 [HMPREF0573_11880].
- H(+) + NADH(2-) + acetyl-CoA(4-) <-> CoA + acetaldehyde + NAD(+) in the intracellular. acetaldehyde:NAD+ oxidoreductase (CoA-acetylating) (EC 1.2.1.10), no gene assigned.
- H(+) + NADH(2-) + phenylacetaldehyde <-> 2-phenylethanol + NAD(+) in the intracellular. Phenylethylalcohol:NAD+ oxidoreductase (EC 1.1.1.1, 1.1.1.90), encoded by MetaCyc_GH17_135_MONOMER or MetaCyc_GH17_1717_MONOMER.
- H2O + dioxygen + L-phenylalanine <-> NH4(+) + keto-phenylpyruvate + hydrogen peroxide in the intracellular. L-Phenylalanine:oxygen oxidoreductase (deaminating) (EC 1.4.3.2), encoded by HMPREF0573_RS09055 [HMPREF0573_11852].
- pyruvate + L-phenylalanine <-> keto-phenylpyruvate + L-alanine zwitterion in the intracellular. L-phenylalanine:pyruvate aminotransferase (EC 2.6.1.58), encoded by HMPREF0573_RS09055 [HMPREF0573_11852].
- benzoate + glycine <-> N-benzoylglycine + H2O in the intracellular. N-Benzoylglycine amidohydrolase (EC 3.5.1.32), encoded by HMPREF0573_RS06890 [HMPREF0573_11409] or MetaCyc_GH17_1456_MONOMER or MetaCyc_GH17_1965_MONOMER.

Genes: HMPREF0573_RS09055, MetaCyc_GH17_1184_MONOMER, HMPREF0573_RS09195, HMPREF0573_RS06890, MetaCyc_GH17_1456_MONOMER, MetaCyc_GH17_1965_MONOMER, MetaCyc_GH17_135_MONOMER, MetaCyc_GH17_1717_MONOMER